Lipopolysaccharide biosynthesis in Escherichia coli KTE141
Subsystem of AGORA2 Escherichia coli KTE141, a genome-scale metabolic model of Escherichia coli KTE141, version 2.01. It holds 31 reactions and 33 genes.

1. Glucosyltransferase IV, reversible, EC 2.4.1.-
   phosphate + Sucrose <=> D-Fructose + D-Glucose 1-phosphate  (cytosol)
   Genes: WP_001441953.1
   MetaNetX MNXR79288

2. 3-deoxy-D-manno-octulosonic-acid 8-phosphate synthease, reversible, EC 2.5.1.55
   D-Arabinose 5-phosphate + H2O + Phosphoenolpyruvate <=> 3-Deoxy-D-manno-octulosonate 8-phosphate + phosphate  (cytosol)
   Genes: A1YS_RS14535
   MetaNetX MNXR3176

3. 3-deoxy-manno-octulosonate-8-phosphatase, EC 3.1.3.45
   H2O + 3-Deoxy-D-manno-octulosonate 8-phosphate => 3-Deoxy-D-manno-2-octulosonate + phosphate  (cytosol)
   Genes: A1YS_RS04845
   MetaNetX MNXR3175

4. 3-deoxy-manno-octulosonate cytidylyltransferase, EC 2.7.7.38
   CTP + 3-Deoxy-D-manno-2-octulosonate => CMP-3-deoxy-D-manno-octulosonate + Diphosphate  (cytosol)
   Genes: (WP_000011621.1 or WP_000030760.1 or A1YS_RS06105 or A1YS_RS16550) or (A1YS_RS19935 or WP_000922441.1)
   MetaNetX MNXR69298

5. 3-deoxy-D-manno-octulosonic acid transferase, EC 2.4.99.13
   CMP-3-deoxy-D-manno-octulosonate + KDO-lipid IV(A) <=> CMP + H+ + KDO(2)-lipid IV(A)  (cytosol)
   MetaNetX MNXR3620

6. Endotoxin Synthesis (lauroyl transferase), EC 2.3.1.-
   Dodecanoyl-ACP (n-C12:0ACP) + KDO(2)-lipid IV(A) => acyl carrier protein + KDO(2)-lipid IV(A) with laurate  (cytosol)
   Genes: A1YS_RS15535 or A1YS_RS11385 or A1YS_RS08720 or WP_001313735.1
   MetaNetX MNXR37169

7. Endotoxin Synthesis (myristoyl transferase), EC 2.3.1.-
   KDO(2)-lipid IV(A) with laurate + Myristoyl-ACP (n-C14:0ACP) => acyl carrier protein + KDO(2)-lipid (A)  (cytosol)
   Genes: WP_001304294.1
   MetaNetX MNXR26675

8. heptosyltransferase I (LPS core synthesis), EC 2.4.1.-
   ADP-L-glycero-D-manno-heptose + KDO(2)-lipid (A) => ADP + H+ + heptosyl-kdo2-lipidA  (cytosol)
   Genes: A1YS_RS02740
   MetaNetX MNXR2941

9. heptosyltransferase II (LPS core synthesis), EC 2.4.1.-
   ADP-L-glycero-D-manno-heptose + heptosyl-kdo2-lipidA => ADP + H+ + heptosyl-heptosyl-kdo2-lipidA  (cytosol)
   Genes: A1YS_RS02745
   MetaNetX MNXR2942

10. LPS heptose kinase I (LPS core synthesis), EC 2.7.1.166
   ATP + heptosyl-heptosyl-kdo2-lipidA => ADP + H+ + phospho-heptosyl-heptosyl-kdo2-lipidA  (cytosol)
   Genes: A1YS_RS02705
   MetaNetX MNXR69227

11. heptosyltransferase III (LPS core synthesis), EC 2.4.1.-
   ADP-L-glycero-D-manno-heptose + phospho-heptosyl-heptosyl-kdo2-lipidA => ADP + H+ + heptosyl-phospho-heptosyl-heptosyl-kdo2-lipidA  (cytosol)
   Genes: A1YS_RS02695
   MetaNetX MNXR83108

12. LPS heptose kinase II (LPS core synthesis), EC 2.7.1.167
   ATP + heptosyl-phospho-heptosyl-heptosyl-kdo2-lipidA => ADP + H+ + phospho-heptosyl-phospho-heptosyl-heptosyl-kdo2-lipidA  (cytosol)
   Genes: A1YS_RS02720
   MetaNetX MNXR69228

13. 3-deoxy-D-manno-octulosonic acid transferase III (LPS core biosynthesis), EC 2.4.99.12
   CMP-3-deoxy-D-manno-octulosonate + phospho-heptosyl-phospho-heptosyl-heptosyl-kdo2-lipidA => CMP + H+ + kdo-phospho-heptosyl-phospho-heptosyl-heptosyl-kdo2-lipidA  (cytosol)
   MetaNetX MNXR69478

14. rhamnosyltransferase I (LPS core biosynthesis), EC 2.4.1.-
   dTDP-L-rhamnose + kdo-phospho-heptosyl-phospho-heptosyl-heptosyl-kdo2-lipidA => dTDP + H+ + inner core oligosaccharide lipid A (E coli)  (cytosol)
   MetaNetX MNXR94267

15. glucosyltransferase I (LPS core synthesis), EC 2.4.1.-
   inner core oligosaccharide lipid A (E coli) + UDPglucose => glucosyl-inner core oligosaccharide lipid A + H+ + UDP  (cytosol)
   Genes: A1YS_RS02700
   MetaNetX MNXR94192

16. galactosyltransferase I (LPS core synthesis), EC 2.4.1.-
   glucosyl-inner core oligosaccharide lipid A + UDPglucose => galactosyl-glucosyl-inner core oligosaccharide lipid A + H+ + UDP  (cytosol)
   MetaNetX MNXR69104

17. glucosyltransferase II (LPS core synthesis), EC 2.4.1.-
   galactosyl-glucosyl-inner core oligosaccharide lipid A + UDPglucose => glucosyl-galactosyl-glucosyl-inner core oligosaccharide lipid A + H+ + UDP  (cytosol)
   MetaNetX MNXR69158

18. glucosyltransferase III (LPS core synthesis), EC 2.4.1.-
   glucosyl-galactosyl-glucosyl-inner core oligosaccharide lipid A + UDPglucose => glucosyl-glucosyl-galactosyl-glucosyl-inner core oligosaccharide lipid A + H+ + UDP  (cytosol)
   Genes: A1YS_RS02725
   MetaNetX MNXR69159

19. heptosyltransferase IV (LPS core synthesis), EC 2.4.1.56
   ADP-L-glycero-D-manno-heptose + glucosyl-glucosyl-galactosyl-glucosyl-inner core oligosaccharide lipid A => ADP + core oligosaccharide lipid A + H+  (cytosol)
   MetaNetX MNXR83109

20. 3-deoxy-D-manno-octulosonic acid transferase, EC 2.4.99.12
   CMP-3-deoxy-D-manno-octulosonate + 2,3,23-Tetrakis(beta-hydroxymyristoyl)-D-glucosaminyl-1,6-beta-D-glucosamine 1,4-bisphosphate => CMP + H+ + KDO-lipid IV(A)  (cytosol)
   MetaNetX MNXR3619

21. sedoheptulose 7-phosphate isomerase (reversible), EC 5.3.1.-
   Sedoheptulose 7-phosphate <=> D-Glycero-D-manno-heptose 7-phosphate  (cytosol)
   MetaNetX MNXR19002

22. D-glycero-D-manno-heptose 7-phosphate kinase, EC 2.7.1.167, 2.7.7.70
   ATP + D-Glycero-D-manno-heptose 7-phosphate => ADP + D-Glycero-D-manno-heptose 1,7-bisphosphate + H+  (cytosol)
   MetaNetX MNXR58824

23. D-glycero-D-manno-heptose 1,7-bisphosphate phosphatase, EC 3.1.3.82, 3.1.3.83
   D-Glycero-D-manno-heptose 1,7-bisphosphate + H2O => D-Glycero-D-manno-heptose 1-phosphate + phosphate  (cytosol)
   Genes: A1YS_RS19805 or WP_001298457.1
   MetaNetX MNXR2786

24. D-glycero-D-manno-hepose 1-phosphate adenyltransferase, EC 2.7.1.167, 2.7.7.70
   ATP + D-Glycero-D-manno-heptose 1-phosphate + H+ => ADP-D-glycero-D-manno-heptose + Diphosphate  (cytosol)
   MetaNetX MNXR74523

25. ADP-D-glycero-D-manno-heptose epimerase, EC 5.1.3.20
   ADP-D-glycero-D-manno-heptose => ADP-L-glycero-D-manno-heptose  (cytosol)
   Genes: A1YS_RS02750 or WP_001532880.1
   MetaNetX MNXR74422

26. dTDP-4-dehydrorhamnose reductase, reversible, EC 1.1.1.133
   dTDP-4-dehydro-6-deoxy-L-mannose(2-) + H+ + NADPH <=> dTDP-L-rhamnose + NADP+  (cytosol)
   MetaNetX MNXR69950

27. UDP-3-O-acetylglucosamine deacetylase, EC 3.5.1.108
   H2O + UDP-3-O-(3-hydroxytetradecanoyl)-N-acetylglucosamine => Acetate + UDP-3-O-(3-hydroxytetradecanoyl)-D-glucosamine  (cytosol)
   Genes: WP_000595482.1 or A1YS_RS20335
   MetaNetX MNXR56025

28. UDP-3-O-(3-hydroxymyristoyl)glucosamine acyltransferase, EC 2.3.1.191
   (R)-3-Hydroxytetradecanoyl-[acyl-carrier protein] + UDP-3-O-(3-hydroxytetradecanoyl)-D-glucosamine => acyl carrier protein + H+ + UDP-2,3-bis(3-hydroxytetradecanoyl)glucosamine  (cytosol)
   Genes: A1YS_RS19915
   MetaNetX MNXR38093

29. Lipid A disaccaride synthase, EC 2.4.1.182
   2,3-Bis(3-hydroxytetradecanoyl)-beta-D-glucosaminyl 1-phosphate + UDP-2,3-bis(3-hydroxytetradecanoyl)glucosamine => H+ + Lipid A Disaccharide + UDP  (cytosol)
   Genes: A1YS_RS19900 or WP_000139678.1
   MetaNetX MNXR55674

30. Tetraacyldisaccharide 4kinase, EC 2.7.1.130
   ATP + Lipid A Disaccharide => ADP + H+ + 2,3,23-Tetrakis(beta-hydroxymyristoyl)-D-glucosaminyl-1,6-beta-D-glucosamine 1,4-bisphosphate  (cytosol)
   Genes: WP_000570571.1 or A1YS_RS16565
   MetaNetX MNXR5010

31. UDP-sugar hydrolase, EC 3.6.1.45
   H2O + UDP-2,3-bis(3-hydroxytetradecanoyl)glucosamine => 2 H+ + 2,3-Bis(3-hydroxytetradecanoyl)-beta-D-glucosaminyl 1-phosphate + UMP  (cytosol)
   Genes: A1YS_RS18200
   MetaNetX MNXR5314

Genes: A1YS_RS02750, WP_001532880.1, A1YS_RS15535, A1YS_RS11385, A1YS_RS08720, WP_001313735.1, WP_001304294.1, A1YS_RS02700, A1YS_RS02725, WP_001441953.1, A1YS_RS19805, WP_001298457.1, A1YS_RS02705, A1YS_RS02720, A1YS_RS02740, A1YS_RS02745, A1YS_RS02695, WP_000011621.1, WP_000030760.1, A1YS_RS06105, A1YS_RS16550, A1YS_RS19935, WP_000922441.1, A1YS_RS04845, A1YS_RS14535, A1YS_RS19900, WP_000139678.1, WP_000570571.1, A1YS_RS16565, A1YS_RS19915, WP_000595482.1, A1YS_RS20335, A1YS_RS18200